F_prausnitzii_A2165 (cumbof/muODE): vancomycin resistance II
Organism: an organism or community that the file does not name
5 reactions and 1 gene.

reaction | equation | compartment | EC | gene rule | PMID
rxn00417_c0: glutamine racemase | L-Glutamine ⇌ D-Glutamine | cytosol | 5.1.1.10, 5.1.1.1 | CP022479_1_1400 | -
rxn00425_c0: serine racemase | L-Serine ⇌ D-Serine | cytosol | 5.1.1.10, 5.1.1.1 | CP022479_1_1400 | -
rxn00472_c0: ornithine racemase | Ornithine ⇌ D-Ornithine | cytosol | 5.1.1.10, 5.1.1.1 | CP022479_1_1400 | -
rxn00652_c0: 2-Amino-3-mercaptopropionic acid racemase | L-Cysteine ⇌ D-Cysteine | cytosol | 5.1.1.10, 5.1.1.1 | CP022479_1_1400 | -
rxn05955_c0: amino-acid racemase | L-Amino acid ⇌ D-Amino acid | cytosol | 5.1.1.10, 5.1.1.1 | CP022479_1_1400 | -